Lysine degradation (saccharopine pathway) in Homo sapiens
Subsystem of S1SBMLmodel (MolecularBioinformatics/NAD-GSMM), a genome-scale metabolic model of Homo sapiens. It holds 5 reactions and 3 genes.

1. SACCD3m L-Lysine + 2-Oxoglutarate + NADPH + H+ --> N6-(L-1,3-Dicarboxypropyl)-L-lysine + NADP+ + H2O (SACCD3m), EC 1.5.1.8
   2-Oxoglutarate + H + L-Lysine + NADPH <=> H2O + NADP + N6-(L-1,3-Dicarboxypropyl)-L-lysine  (unknownCompartment2)
   Genes: AASS

2. r0525 N6-(L-1,3-Dicarboxypropyl)-L-lysine+NAD++H2O-->L-Glutamate+L-2-Aminoadipate6-semialdehyde+NADH+H+ (r0525), EC 1.5.1.9
   H2O + NAD + N6-(L-1,3-Dicarboxypropyl)-L-lysine <=> L-Glutamate + H + L-2-Aminoadipate 6-semialdehyde + NADH  (unknownCompartment2)
   Genes: AASS

3. AASAD3m L-2-Aminoadipate6-semialdehyde+NAD++H2O-->L-2-Aminoadipate+NADH+H+ (AASAD3m), EC 1.2.1.31
   H2O + L-2-Aminoadipate 6-semialdehyde + NAD => 2 H + L-2-Aminoadipate + NADH  (unknownCompartment2)
   Genes: ALDH7A1

4. r0450 L-2-Aminoadipate+2-Oxoglutarate-->2-Oxoadipate+L-Glutamate (r0450), EC 2.6.1.39
   2-Oxoglutarate + L-2-Aminoadipate <=> 2-Oxoadipate + L-Glutamate  (unknownCompartment2)
   Genes: AADAT

5. R03103 MitoCore L-2-Aminoadipate6-semialdehyde+NADP++H2O-->L-2-Aminoadipate+NADPH+H+ (R03103_MitoCore), EC 1.2.1.31
   H2O + L-2-Aminoadipate 6-semialdehyde + NADP => 2 H + L-2-Aminoadipate + NADPH  (unknownCompartment2)
   Genes: ALDH7A1